filtered-Reactions.tbl (DriesClose/Validation-PaRMMoSaHN): glycerol degradation III
Organism: an organism or community that the file does not name
5 reactions and 5 genes.

1. glycerol hydro-lyase (3-hydroxypropanal-forming), EC 4.2.1.30
   Glycerol -> H2O + 3-Hydroxypropanal  (cytosol)
   Genes: HFBJIN_01690 or HFBJIN_03950

2. propane-1,3-diol:NAD+ 1-oxidoreductase, EC 1.1.1.202
   NAD + 1,3-Propanediol <-> H+ + NADH + 3-Hydroxypropanal  (cytosol)
   Genes: HFBJIN_01535 or HFBJIN_10030 or HFBJIN_23140

3. Glycerol hydro-lyase, EC 4.2.1.30
   Glycerol -> H2O + Lactaldehyde  (cytosol)
   Genes: HFBJIN_01690 or HFBJIN_03950

4. Propane-1,3-diol:NAD+ 1-oxidoreductase, EC 1.1.1.1
   H+ + NADH + Propanal <-> NAD + Optal  (cytosol)
   Genes: HFBJIN_01535 or HFBJIN_10030 or HFBJIN_23140

5. Glycerol hydro-lyase, EC 4.2.1.30
   Glycerol -> H2O + D-Lactaldehyde  (cytosol)
   Genes: HFBJIN_01690 or HFBJIN_03950

Genes: HFBJIN_01690, HFBJIN_03950, HFBJIN_01535, HFBJIN_10030, HFBJIN_23140